NL_bin_38_pep (JianfengLiu1/Biohydrogen_GEMs_iMeta): ATP-driven transport
Organism: an organism or community that the file does not name
10 reactions and 12 genes.
The model file names no subsystems; reactions are grouped by the subsystem or pathway that their identifiers have in BiGG, VMH, KEGG or MetaCyc, so a group may be only a fragment of its pathway.

reaction | equation | compartment | EC | gene rule | PMID
ARGabc: L-arginine transport via ABC system | L-Arginine [extracellular space] + ATP [cytosol] + H2O [cytosol] → ADP [cytosol] + L-Arginine [cytosol] + H+ [cytosol] + Phosphate [cytosol] | several | 3.6.3.21 | NL_bin_38_GM000520 or NL_bin_38_GM000801 or NL_bin_38_GM000802 or NL_bin_38_GM001364 or (NL_bin_38_GM000520 and NL_bin_38_GM000521 and NL_bin_38_GM000522) | -
ASNabc: L-asparagine transport via ABC system | L-Asparagine [extracellular space] + ATP [cytosol] + H2O [cytosol] → ADP [cytosol] + L-Asparagine [cytosol] + H+ [cytosol] + Phosphate [cytosol] | several | - | NL_bin_38_GM000520 or NL_bin_38_GM000801 or NL_bin_38_GM000802 or NL_bin_38_GM001364 | -
GLYabc: Glycine transport via ABC system | ATP [cytosol] + Glycine [extracellular space] + H2O [cytosol] → ADP [cytosol] + Glycine [cytosol] + H+ [cytosol] + Phosphate [cytosol] | several | - | NL_bin_38_GM000520 or NL_bin_38_GM000801 or NL_bin_38_GM000802 or NL_bin_38_GM001364 | -
LYSabc: L-lysine transport via ABC system | ATP [cytosol] + H2O [cytosol] + L-Lysine [extracellular space] → ADP [cytosol] + H+ [cytosol] + L-Lysine [cytosol] + Phosphate [cytosol] | several | 3.6.3.21 | NL_bin_38_GM000520 or NL_bin_38_GM000801 or NL_bin_38_GM000802 or NL_bin_38_GM001364 | -
NAabc | ATP [cytosol] + H2O [cytosol] + Sodium [extracellular space] → ADP [cytosol] + H+ [cytosol] + Sodium [cytosol] + Phosphate [cytosol] | several | - | NL_bin_38_GM000869 | -
PHEabc | ATP [cytosol] + H2O [cytosol] + L-Phenylalanine [extracellular space] → ADP [cytosol] + H+ [cytosol] + L-Phenylalanine [cytosol] + Phosphate [cytosol] | several | - | NL_bin_38_GM000520 or NL_bin_38_GM000801 or NL_bin_38_GM000802 or NL_bin_38_GM001364 | -
SERabc: L-serine transport via ABC system | ATP [cytosol] + H2O [cytosol] + L-Serine [extracellular space] → ADP [cytosol] + H+ [cytosol] + Phosphate [cytosol] + L-Serine [cytosol] | several | - | NL_bin_38_GM000520 or NL_bin_38_GM000801 or NL_bin_38_GM000802 or NL_bin_38_GM001364 | -
THRabc: L-threonine transport via ABC system | ATP [cytosol] + H2O [cytosol] + L-Threonine [extracellular space] → ADP [cytosol] + H+ [cytosol] + Phosphate [cytosol] + L-Threonine [cytosol] | several | - | NL_bin_38_GM000520 or NL_bin_38_GM000801 or NL_bin_38_GM000802 or NL_bin_38_GM001364 or (NL_bin_38_GM000159 and NL_bin_38_GM000160 and NL_bin_38_GM000199 and NL_bin_38_GM000728 and NL_bin_38_GM000729) | -
TRPabc | ATP [cytosol] + H2O [cytosol] + L-Tryptophan [extracellular space] → ADP [cytosol] + H+ [cytosol] + Phosphate [cytosol] + L-Tryptophan [cytosol] | several | - | NL_bin_38_GM000520 or NL_bin_38_GM000801 or NL_bin_38_GM000802 or NL_bin_38_GM001364 | -
TYRabc | ATP [cytosol] + H2O [cytosol] + L-Tyrosine [extracellular space] → ADP [cytosol] + H+ [cytosol] + Phosphate [cytosol] + L-Tyrosine [cytosol] | several | - | NL_bin_38_GM000520 or NL_bin_38_GM000801 or NL_bin_38_GM000802 or NL_bin_38_GM001364 | -